Sphingolipid metabolism in Salmonella enterica subsp enterica serovar Agona str 05 O 06
Subsystem of AGORA2 Salmonella enterica subsp enterica serovar Agona str 05 O 06, a genome-scale metabolic model of Salmonella enterica subsp enterica serovar Agona str 05 O 06, version 2.01. It holds 10 reactions and 7 genes.

reaction | equation | compartment | EC | gene rule | PMID
N-Acetyl-D-galactosaminyl-(N-acetylneuraminyl)-D-galactosyl-D-glucosylceramide Hydrolase | N-Acetyl-D-galactosaminyl-1,4-beta-N-acetylneuraminyl-2,3-alpha-D- galactosyl-1,4-beta-D-glucosylceramide + H2O <-> N-acetylneuraminate + GA2 | cytosol | - | WP_000871527.1 or SA05_RS20105 | -
(N-Acetylneuraminyl)-D-galactosyl-D-glucosylceramide hydrolase | beta-D-Galactosyl-1,4-beta-D-glucosylceramide + N-acetylneuraminate <-> alpha-N-acetylneuraminosyl-(2->3)-beta-D-galactosyl-(1->4)-beta-D-glucosylceramide(1-) + H2O | cytosol | - | WP_000871527.1 or SA05_RS20105 | -
Phosphatidate Phosphatase | ceramide 1-phosphate(2-) + H2O -> N-acylsphingosine + phosphate | cytosol | 3.1.3.4 | WP_000830109.1 | -
Sphingomyelin Synthase (Homo Sapiens) | N-acylsphingosine + Phosphatidylcholine -> diglyceride + sphingomyelin betaine | cytosol | - | WP_000458893.1 | -
Sphingomyelin Phosphodiesterase | H2O + sphingomyelin betaine -> choline phosphate(1-) + N-acylsphingosine + H+ | cytosol | 3.1.4.12 | SA05_RS25510 or WP_000589380.1 | -
S-Adenosyl-L-Methionine:Phosphodimethylethanolamine N-Methyltransferase | Phosphodimethylethanolamine + S-Adenosyl-L-methionine <-> S-Adenosyl-L-homocysteine + choline phosphate(1-) | cytosol | 2.1.1.103 | WP_000138962.1 | -
S-Adenosyl-L-Methionine:Methylethanolamine Phosphate N-Methyltransferase | N-methylethanolaminium phosphate(1-) + S-Adenosyl-L-methionine <-> Phosphodimethylethanolamine + S-Adenosyl-L-homocysteine + 2 H+ | cytosol | 2.1.1.103 | WP_000138962.1 | -
Phosphatidate Phosphatase | H2O + sphingosine 1-phosphate(1-) -> phosphate + sphingosine(1+) | cytosol | 3.1.3.4 | WP_000830109.1 | -
Sialidase, Cytosol (Neu2) | N-acetylneuraminosyl-D-galactosyl-N-acetyl-D-galactosaminyl-(N-acetylneuraminosyl)-D-galactosyl-D-glucosylceramide dianion + H2O -> N-acetylneuraminate + ganglioside GM1 | cytosol | - | WP_000871527.1 or SA05_RS20105 | -
3-Sn-Phosphatidate Phosphohydrolase Sphingolipid Metabolism | H2O + (2S,3R)-2-azaniumyl-3-hydroxyoctadecyl phosphate -> phosphate + sphinganine(1+) | cytosol | 3.1.3.4 | WP_000830109.1 | -

Genes: WP_000871527.1, SA05_RS20105, WP_000830109.1, SA05_RS25510, WP_000589380.1, WP_000458893.1, WP_000138962.1